RU47_model (JuanJ092/RU47-modelos): Valine, leucine and isoleucine degradation
Organism: an organism or community that the file does not name
11 reactions and 18 genes.
The model file names no subsystems; reactions are grouped by the subsystem or pathway that their identifiers have in BiGG, VMH, KEGG or MetaCyc, so a group may be only a fragment of its pathway.

1. Methylcrotonoyl-CoA carboxylase, EC 6.4.1.4
   3-Methylbut-2-enoyl-CoA + ATP + Bicarbonate => 3-Methylglutaconyl-CoA + ADP + H+ + Phosphate  (cytosol)
   Genes: WP_090456656.1 and WP_090456660.1

2. Methylglutaconyl-CoA hydratase, EC 4.2.1.18
   3-Methylglutaconyl-CoA + H2O <=> Hydroxymethylglutaryl CoA  (cytosol)
   Genes: WP_090456658.1

3. 2-oxoisovalerate dehydrogenase (acylating; 4-methyl-2-oxopentaoate), EC 1.2.1.25
   4-Methyl-2-oxopentanoate + CoA + NAD+ <=> CO2 + Isovaleryl-CoA + NADH  (cytosol)
   Genes: WP_007988197.1 and WP_057715213.1 and WP_090454955.1 and WP_090454956.1

4. 2-oxoisovalerate dehydrogenase (acylating; 3-methyl-2-oxobutanoate), EC 1.2.1.25
   3-Methyl-2-oxobutanoate + CoA + NAD+ => CO2 + Isobutyryl-CoA + NADH  (cytosol)
   Genes: WP_007988197.1 and WP_057715213.1 and WP_090454955.1 and WP_090454956.1

5. R02661
   FAD + Isobutyryl-CoA <=> 2-Methylprop-2-enoyl-CoA + FADH2  (cytosol)
   Genes: WP_090454072.1

6. 3-hydroxyacyl-CoA dehydratase (3-hydroxyisobutyryl-CoA) (mitochondria), EC 4.2.1.17
   2-Methylprop-2-enoyl-CoA + H2O => (S)-3-Hydroxyisobutyryl-CoA  (cytosol)
   Genes: WP_057716035.1 or WP_090455096.1 or WP_090456036.1 or WP_090457028.1 or WP_090457063.1 or WP_090457472.1

7. 2-oxoisovalerate dehydrogenase (acylating; 3-methyl-2-oxopentanoate), EC 1.2.1.25
   (S)-3-Methyl-2-oxopentanoate + CoA + NAD+ => 2-Methylbutanoyl-CoA + CO2 + NADH  (cytosol)
   Genes: WP_007988197.1 and WP_057715213.1 and WP_090454955.1 and WP_090454956.1

8. 2-oxoisovalerate dehydrogenase (acylating; 3-methyl-2-oxopentanoate), EC 1.3.99.3
   2-Methylbutanoyl-CoA + FAD => Trans-2-Methylbut-2-enoyl-CoA + FADH2  (cytosol)
   Genes: WP_090454072.1

9. 2 Methylprop 2 enoyl CoA  2 Methylbut 2 enoyl CoA, EC 4.2.1.17
   Trans-2-Methylbut-2-enoyl-CoA + H2O => (S)-3-Hydroxy-2-methylbutyryl-CoA  (cytosol)
   Genes: WP_057716035.1 or WP_090455096.1 or WP_090456036.1 or WP_090457028.1 or WP_090457063.1 or WP_090457472.1

10. 3 hydroxyacyl CoA dehydrogenase  2 Methylacetoacetyl CoA, EC 1.1.1.178, 1.1.1.35
   (S)-3-Hydroxy-2-methylbutyryl-CoA + NAD+ <=> 2-Methyl-3-acetoacetyl-CoA + H+ + NADH  (cytosol)
   Genes: WP_090452720.1

11. 2-Methylacetyl-CoA thiolase, EC 2.3.1.16, 2.3.1.9
   2-Methyl-3-acetoacetyl-CoA + CoA => Acetyl-CoA + Propanoyl-CoA  (cytosol)
   Genes: WP_057713755.1 or WP_090454002.1 or WP_090456717.1

Genes: WP_090454072.1, WP_057716035.1, WP_090455096.1, WP_090456036.1, WP_090457028.1, WP_090457063.1, WP_090457472.1, WP_090452720.1, WP_057713755.1, WP_090454002.1, WP_090456717.1, WP_090456656.1, WP_090456660.1, WP_090456658.1, WP_007988197.1, WP_057715213.1, WP_090454955.1, WP_090454956.1